Biotin metabolism in Pseudomonas aeruginosa MRW44 1
Subsystem of AGORA2 Pseudomonas aeruginosa MRW44 1, a genome-scale metabolic model of Pseudomonas aeruginosa MRW44 1, version 2.01. It holds 20 reactions and 14 genes.
Reactions are grouped by the subsystem they have in other AGORA2 strains.

reaction | equation | compartment | EC | gene rule | PMID
AOXSr: 8-amino-7-oxononanoate synthase | L-alanine + H+ + Pimeloyl-CoA <=> 8-Amino-7-oxononanoate + CO2 + CoA | cytoplasm | 2.3.1.47 | - | -
AMAOTr: adenosylmethionine-8-amino-7-oxononanoate transaminase | 8-Amino-7-oxononanoate + S-Adenosyl-L-methionine <=> S-Adenosyl-4-methylthio-2-oxobutanoate + 7,8-Diaminononanoate | cytoplasm | 2.6.1.62 | 1198629.3.4691.peg or 1198629.3.5639.peg | -
DBTS: dethiobiotin synthase | ATP + CO2 + 7,8-Diaminononanoate => ADP + Dethiobiotin + 3 H+ + phosphate | cytoplasm | 6.3.3.3 | 1198629.3.4259.peg | -
BTS4: Biotin synthase | S-Adenosyl-L-methionine + Dethiobiotin + Sulfur => Biotin + 5-Deoxyadenosine + H+ + L-methionine | cytoplasm | 2.8.1.6 | 1198629.3.4263.peg | -
BAAH: Biotin-amide amidohydrolase | Biotin amide + H2O <=> Biotin + Ammonium | cytoplasm | - | A542_RS0120175 or WP_003114054.1 or A542_RS0102115 or WP_003106035.1 | -
BACCL: Biotin-[Acetyl Coenzyme A-Carboxylase] Ligase | ATP + Biotin + H+ => Biotinyl-5-AMP + Diphosphate | cytoplasm | 6.2.1.11, 6.3.4.10, 6.3.4.11, 6.3.4.15, 6.3.4.9 | A542_RS0115735 or A542_RS0121180 | -
BACCLi: biotin-[acetyl-CoA-carboxylase] ligase, irreversible | Biotinyl-5-AMP + Diphosphate => ATP + Biotin + H+ | cytoplasm | 6.2.1.11, 6.3.4.9, 6.3.4.10, 6.3.4.11, 6.3.4.15 | A542_RS0121180 or A542_RS0115735 | -
BTNPL: Holocarboxylase Synthestase (Biotin Protein Ligase) | Apocarboxylase (Lys residue) + Biotinyl-5-AMP => AMP + Holocarboxylase (biotin covalent bound to Lys residue of apoC) + H+ | cytoplasm | - | A542_RS0115735 or A542_RS0121180 | -
BTNCLi: biotin-carboxyl-carrier-protein:carbon-dioxide ligase (ADP-forming) | Holocarboxylase (biotin covalent bound to Lys residue of apoC) + ATP + Bicarbonate => ADP + Carboxybiotin-carboxyl-carrier protein + H+ + phosphate | cytoplasm | - | (A542_RS0100275 and unknown gene and A542_RS0100280 and unknown gene) or WP_003096798.1 | -
BTND1: Biotinidase (Biotin) | Biocytin + H2O => Biotin + L-lysine | cytoplasm | 3.5.1.12 | WP_003114054.1 or A542_RS0120175 or WP_003106035.1 or A542_RS0102115 | -
MALCOAMT: Malonyl-CoA methyltransferase BioC | S-Adenosyl-L-methionine + Malonyl-CoA => S-Adenosyl-L-homocysteine + Malonyl-CoA methyl ester | cytoplasm | 2.1.1.197 | - | -
MALCOACD: Malonyl-CoA condensation catalyzed by FabH | H+ + Malonyl-[acyl-carrier protein] + Malonyl-CoA methyl ester => 3-ketoglutaryl-ACP methyl ester + CO2 + CoA | cytoplasm | - | - | -
3OAACPR1: 3-ketoacyl-ACP-reductase (FabG) | 3-ketoglutaryl-ACP methyl ester + H+ + NADPH => 3-hydroxyglutaryl-ACP methyl ester + NADP+ | cytoplasm | - | - | -
3HACPR1: 3-hydroxyacyl-ACP-dehydratase (FabZ) | 3-hydroxyglutaryl-ACP methyl ester => Enoylglutaryl-ACP methyl ester + H2O | cytoplasm | - | - | -
EACPR1: Enoyl-ACP-reductase (FabI) | Enoylglutaryl-ACP methyl ester + H+ + NADPH => Glutaryl-ACP methyl ester + NADP+ | cytoplasm | - | - | -
GACPCD: Glutaryl-ACP condensation catalyzed by FabB or FabF | Glutaryl-ACP methyl ester + H+ + Malonyl-[acyl-carrier protein] => 3-ketopimeloyl-ACP methyl ester + acyl carrier protein + CO2 | cytoplasm | - | - | -
3OAACPR2: 3-ketoacyl-ACP-reductase (FabG) | 3-ketopimeloyl-ACP methyl ester + H+ + NADPH => 3-hydroxypimeloyl-ACP methyl ester + NADP+ | cytoplasm | - | - | -
3HACPR2: 3-hydroxyacyl-ACP-dehydratase (FabZ) | 3-hydroxypimeloyl-ACP methyl ester => Enoylpimeloyl-ACP methyl ester + H2O | cytoplasm | - | - | -
EACPR2: Enoyl-ACP-reductase (FabI) | Enoylpimeloyl-ACP methyl ester + H+ + NADPH => NADP+ + Pimeloyl-ACP methyl ester | cytoplasm | - | - | -
PMACPME: Cleavage of ester from pimeloyl-ACP methyl ester (BioH) | H2O + Pimeloyl-ACP methyl ester => H+ + methanol + Pimeloyl-ACP | cytoplasm | 3.1.1.85 | 1198629.3.4261_4.peg | -